# Tyrosine Biosynthesis (PW327640)

Organism: [Clostridium] symbiosum ATCC 14940
Category: Metabolic
Propagated by homology from PW000806

## Description
Tyrosine is one of the amino acid used in protein synthesis. The tyrosine biosynthesis pathways is connected with the chorismate biosynthesis pathway. Chorismate biosynthesis produce the chorismate, which can further be converted to prephenate by T-protein. Combined with cofactor, NAD, prephenate has been further converted to 4-Hydroxyphenylpyruvic acid by T-protein with generated NADH and carbon dioxide. Tyrosine aminotransferase catalyzes 4-Hydroxyphenylpyruvic acid to tyrosine, and also converts glutamic acid to oxoglutaric acid. Tyrosine will be further catalyzed into various molecules such as 2-iminoacetate, p-Cresol, 5'Deoxyadenosine and L-Methionine; or it will be exported from cell via the lysine exporter.